Eco_iAF1260 (opencobra/cobratoolbox): Anaplerotic Reactions
Organism: Escherichia coli str. K-12 substr. MG1655
8 reactions and 10 genes.

reaction | equation | compartment | EC | gene rule | PMID
ICL: Isocitrate lyase | Isocitrate -> Glyoxylate + Succinate | cytosol | 4.1.3.1 | aceA | - Closed in the default model.
MALS: malate synthase | Acetyl_CoA + Glyoxylate + H2O -> Coenzyme_A + H + L_Malate | cytosol | 2.3.3.9 | aceB or glcB | - Closed in the default model.
ME1: malic enzyme NAD | L_Malate + NAD+ -> CO2 + Nicotinamide adenine dinucleotide reduced + Pyruvate | cytosol | 1.1.1.38, 1.1.1.39 | maeA | -
ME2: malic enzyme NADP | L_Malate + NADP+ -> CO2 + Nicotinamide adenine dinucleotide phosphate reduced + Pyruvate | cytosol | 1.1.1.40 | maeB | -
PPA: inorganic diphosphatase | H2O + Diphosphate -> H + 2 Phosphate | cytosol | 3.6.1.1 | ppa or ppx or umpG | -
PPA2: inorganic triphosphatase | H2O + Inorganic_triphosphate -> H + Phosphate + Diphosphate | cytosol | 3.6.1.25 | umpG or ppx | -
PPC: phosphoenolpyruvate carboxylase | CO2 + H2O + Phosphoenolpyruvate -> H + Oxaloacetate + Phosphate | cytosol | 4.1.1.31 | ppc | -
PPCK: phosphoenolpyruvate carboxykinase | ATP + Oxaloacetate -> ADP + CO2 + Phosphoenolpyruvate | cytosol | 4.1.1.49 | pck | -

Genes: aceA, aceB, glcB, maeA, maeB, ppa, ppx, umpG, ppc, pck